Pathway: Biosynthesis of cofactors - Saliniradius amylolyticus (part 1 of 2)
KEGG pathway salh01240
Organism: Saliniradius amylolyticus (Prokaryotes > Bacteria > other Gammaproteobacteria > Saliniradius)
Derived from the reference map by orthology, which does not show that the pathway is active here.
Class: Pathway map

Heme biosynthesis, plants and bacteria, glutamate => heme (module M00121, complete in this genome)
1) L-Glutamate => L-Glutamyl-tRNA(Glu). tRNA(Glu) + L-Glutamate + ATP <=> L-Glutamyl-tRNA(Glu) + Diphosphate + AMP (R05578, EC 6.1.1.17). Catalysed by glutamyl-tRNA synthetase: earS (HMF8227_01106).
2) L-Glutamyl-tRNA(Glu) => (S)-4-Amino-5-oxopentanoate. L-Glutamyl-tRNA(Glu) + NADPH + H+ <=> (S)-4-Amino-5-oxopentanoate + tRNA(Glu) + NADP+ (R04109, EC 1.2.1.70). Catalysed by glutamyl-tRNA reductase: hemA (HMF8227_01011).
3) (S)-4-Amino-5-oxopentanoate => 5-Aminolevulinate. 5-Aminolevulinate <=> (S)-4-Amino-5-oxopentanoate (R02272, EC 5.4.3.8). Catalysed by glutamate-1-semialdehyde 2,1-aminomutase: hemL (HMF8227_00488).
4) 5-Aminolevulinate => Porphobilinogen. 2 5-Aminolevulinate <=> Porphobilinogen + 2 H2O (R00036, EC 4.2.1.24). Catalysed by porphobilinogen synthase: hemB (HMF8227_02811).
5) Porphobilinogen => Hydroxymethylbilane. 4 Porphobilinogen + H2O <=> Hydroxymethylbilane + 4 Ammonia (R00084, EC 2.5.1.61). Catalysed by hydroxymethylbilane synthase: hemC (HMF8227_02894).
6) Hydroxymethylbilane => Uroporphyrinogen III. Hydroxymethylbilane <=> Uroporphyrinogen III + H2O (R03165, EC 4.2.1.75). Catalysed by uroporphyrinogen III methyltransferase / synthase: hemD (HMF8227_02893).
7) Uroporphyrinogen III => Coproporphyrinogen III. Uroporphyrinogen III <=> Coproporphyrinogen III + 4 CO2 (R03197, EC 4.1.1.37). Catalysed by uroporphyrinogen decarboxylase: hemE (HMF8227_02819).
8) Coproporphyrinogen III => Protoporphyrinogen IX. Coproporphyrinogen III + Oxygen <=> Protoporphyrinogen IX + 2 CO2 + 2 H2O (R03220, EC 1.3.3.3). Catalysed by coproporphyrinogen III oxidase: cpoX (HMF8227_00029). Alternatively: Coproporphyrinogen III + 2 S-Adenosyl-L-methionine <=> Protoporphyrinogen IX + 2 CO2 + 2 L-Methionine + 2 5'-Deoxyadenosine (R06895, EC 1.3.98.3). Catalysed by oxygen-independent coproporphyrinogen III oxidase: HMF8227_02971.
9) Protoporphyrinogen IX => Protoporphyrin. Protoporphyrinogen IX + 3 Acceptor <=> Protoporphyrin + 3 Reduced acceptor (R12605, EC 1.3.99.-). Catalysed by protoporphyrinogen IX oxidase: HMF8227_00492.
10) Protoporphyrin => Heme. Protoporphyrin + Fe2+ <=> Heme + 2 H+ (R00310, EC 4.98.1.1). Catalysed by protoporphyrin/coproporphyrin ferrochelatase: hemH (HMF8227_02638).

Riboflavin biosynthesis, plants and bacteria, GTP => riboflavin/FMN/FAD (module M00125, complete in this genome)
1) GTP => 2,5-Diamino-6-(5-phospho-D-ribosylamino)pyrimidin-4(3H)-one. GTP + 4 H2O <=> Formate + 2,5-Diamino-6-(5-phospho-D-ribosylamino)pyrimidin-4(3H)-one + 2 Orthophosphate (R00425, EC 3.5.4.25). Catalysed by GTP cyclohydrolase II: ribA (HMF8227_02910); 3,4-dihydroxy 2-butanone 4-phosphate synthase / GTP cyclohydrolase II: HMF8227_00927.
2) 2,5-Diamino-6-(5-phospho-D-ribosylamino)pyrimidin-4(3H)-one => 5-Amino-6-(5'-phosphoribosylamino)uracil. 2,5-Diamino-6-(5-phospho-D-ribosylamino)pyrimidin-4(3H)-one + H2O <=> 5-Amino-6-(5'-phosphoribosylamino)uracil + Ammonia (R03459, EC 3.5.4.26). Catalysed by diaminohydroxyphosphoribosylaminopyrimidine deaminase / 5-amino-6-(5-phosphoribosylamino)uracil reductase: ribD (HMF8227_00925).
3) 5-Amino-6-(5'-phosphoribosylamino)uracil => 5-Amino-6-(5'-phospho-D-ribitylamino)uracil. 5-Amino-6-(5'-phospho-D-ribitylamino)uracil + NADP+ <=> 5-Amino-6-(5'-phosphoribosylamino)uracil + NADPH + H+ (R03458, EC 1.1.1.193). Catalysed by diaminohydroxyphosphoribosylaminopyrimidine deaminase / 5-amino-6-(5-phosphoribosylamino)uracil reductase: ribD.
4) 5-Amino-6-(5'-phospho-D-ribitylamino)uracil => 5-Amino-6-(1-D-ribitylamino)uracil. 5-Amino-6-(5'-phospho-D-ribitylamino)uracil + H2O <=> 5-Amino-6-(1-D-ribitylamino)uracil + Orthophosphate (R07280, EC 3.1.3.104). Catalysed by FMN hydrolase / 5-amino-6-(5-phospho-D-ribitylamino)uracil phosphatase: HMF8227_02920.
5) New starting compound: D-Ribulose 5-phosphate => L-3,4-Dihydroxybutan-2-one 4-phosphate. D-Ribulose 5-phosphate <=> L-3,4-Dihydroxybutan-2-one 4-phosphate + Formate (R07281, EC 4.1.99.12). Catalysed by 3,4-dihydroxy 2-butanone 4-phosphate synthase / GTP cyclohydrolase II: HMF8227_00927.
6) 5-Amino-6-(1-D-ribitylamino)uracil + L-3,4-Dihydroxybutan-2-one 4-phosphate => 6,7-Dimethyl-8-(D-ribityl)lumazine. 5-Amino-6-(1-D-ribitylamino)uracil + L-3,4-Dihydroxybutan-2-one 4-phosphate <=> 6,7-Dimethyl-8-(D-ribityl)lumazine + 2 H2O + Orthophosphate (R04457, EC 2.5.1.78). Catalysed by 6,7-dimethyl-8-ribityllumazine synthase: ribH (HMF8227_00928).
7) 6,7-Dimethyl-8-(D-ribityl)lumazine => Riboflavin. 2 6,7-Dimethyl-8-(D-ribityl)lumazine <=> Riboflavin + 5-Amino-6-(1-D-ribitylamino)uracil (R00066, EC 2.5.1.9). Catalysed by riboflavin synthase: ribE (HMF8227_00926).
8) Riboflavin => FMN. ATP + Riboflavin <=> ADP + FMN (R00549, EC 2.7.1.26). Catalysed by riboflavin kinase / FMN adenylyltransferase: ribF (HMF8227_02221).
9) FMN => FAD. ATP + FMN <=> Diphosphate + FAD (R00161, EC 2.7.7.2). Catalysed by riboflavin kinase / FMN adenylyltransferase: ribF.

Ubiquinone biosynthesis, prokaryotes, chorismate (+ polyprenyl-PP) => ubiquinol (module M00117, complete in this genome)
1) Chorismate <=> 4-Hydroxybenzoate. 4-Hydroxybenzoate + Pyruvate <=> Chorismate (R01302, EC 4.1.3.40). Catalysed by chorismate lyase: ubiC (HMF8227_00069).
2) 4-Hydroxybenzoate + all-trans-Polyprenyl diphosphate => 4-Hydroxy-3-polyprenylbenzoate. all-trans-Polyprenyl diphosphate + 4-Hydroxybenzoate <=> 4-Hydroxy-3-polyprenylbenzoate + Diphosphate (R05000, EC 2.5.1.39). Catalysed by 4-hydroxybenzoate polyprenyltransferase: ubiA (HMF8227_00070).
3) 4-Hydroxy-3-polyprenylbenzoate => 2-Polyprenylphenol. 2-Polyprenylphenol + CO2 <=> 4-Hydroxy-3-polyprenylbenzoate (R04985, EC 4.1.1.98). Catalysed by 4-hydroxy-3-polyprenylbenzoate decarboxylase: ubiD (HMF8227_02947); flavin prenyltransferase: ubiX (HMF8227_00248).
4) 2-Polyprenylphenol => 2-Polyprenyl-6-hydroxyphenol. 2-Polyprenylphenol + NADPH + H+ + Oxygen <=> 2-Polyprenyl-6-hydroxyphenol + NADP+ + H2O (R08768, EC 1.14.13.240). Catalysed by 2-polyprenylphenol 6-hydroxylase: HMF8227_00634.
5) 2-Polyprenyl-6-hydroxyphenol => 2-Polyprenyl-6-methoxyphenol. 2-Polyprenyl-6-hydroxyphenol + S-Adenosyl-L-methionine <=> 2-Polyprenyl-6-methoxyphenol + S-Adenosyl-L-homocysteine (R08769, EC 2.1.1.222). Catalysed by 2-polyprenyl-6-hydroxyphenyl methylase / 3-demethylubiquinone-9 3-methyltransferase: HMF8227_00978, HMF8227_01569.
6) 2-Polyprenyl-6-methoxyphenol => 2-Methoxy-6-all-trans-polyprenyl-1,4-benzoquinol. 2-Polyprenyl-6-methoxyphenol + Oxygen <=> 2-Methoxy-6-all-trans-polyprenyl-1,4-benzoquinol + H2O (R12658, EC 1.14.13.-). Catalysed by 2-octaprenyl-6-methoxyphenol hydroxylase: ubiI (HMF8227_00633).
7) 2-Methoxy-6-all-trans-polyprenyl-1,4-benzoquinol => 5-Methoxy-2-methyl-3-(all-trans-polyprenyl)benzene-1,4-diol. S-Adenosyl-L-methionine + 2-Methoxy-6-all-trans-polyprenyl-1,4-benzoquinol <=> S-Adenosyl-L-homocysteine + 5-Methoxy-2-methyl-3-(all-trans-polyprenyl)benzene-1,4-diol (R09737, EC 2.1.1.201). Catalysed by demethylmenaquinone methyltransferase / 2-methoxy-6-polyprenyl-1,4-benzoquinol methylase: ubiE (HMF8227_02801).
8) 5-Methoxy-2-methyl-3-(all-trans-polyprenyl)benzene-1,4-diol => 3-Demethylubiquinol. 5-Methoxy-2-methyl-3-(all-trans-polyprenyl)benzene-1,4-diol + Reduced acceptor + Oxygen <=> 3-Demethylubiquinol + Acceptor + H2O (R12067, EC 1.14.99.60). Catalysed by 3-demethoxyubiquinol 3-hydroxylase: ubiF (HMF8227_00997).
9) 3-Demethylubiquinol => Ubiquinol. S-Adenosyl-L-methionine + 3-Demethylubiquinol <=> S-Adenosyl-L-homocysteine + Ubiquinol (R12657, EC 2.1.1.64). Catalysed by 2-polyprenyl-6-hydroxyphenyl methylase / 3-demethylubiquinone-9 3-methyltransferase: HMF8227_00978, HMF8227_01569.

Tetrahydrofolate biosynthesis, GTP => THF (module M00126, complete in this genome)
1) GTP => Formamidopyrimidine nucleoside triphosphate. GTP + H2O <=> Formamidopyrimidine nucleoside triphosphate (R00428, EC 3.5.4.16). Catalysed by GTP cyclohydrolase IA: gch1 (HMF8227_02713).
2) Formamidopyrimidine nucleoside triphosphate => 2,5-Diaminopyrimidine nucleoside triphosphate. Formamidopyrimidine nucleoside triphosphate + H2O <=> 2,5-Diaminopyrimidine nucleoside triphosphate + Formate (R05046, EC 3.5.4.16). Catalysed by GTP cyclohydrolase IA: gch1.
3) 2,5-Diaminopyrimidine nucleoside triphosphate <=> 2,5-Diamino-6-(5'-triphosphoryl-3',4'-trihydroxy-2'-oxopentyl)-amino-4-oxopyrimidine (R05048, EC 3.5.4.16). Catalysed by GTP cyclohydrolase IA: gch1.
4) 2,5-Diamino-6-(5'-triphosphoryl-3',4'-trihydroxy-2'-oxopentyl)-amino-4-oxopyrimidine => 7,8-Dihydroneopterin 3'-triphosphate. 7,8-Dihydroneopterin 3'-triphosphate + H2O <=> 2,5-Diamino-6-(5'-triphosphoryl-3',4'-trihydroxy-2'-oxopentyl)-amino-4-oxopyrimidine (R04639, EC 3.5.4.16). Catalysed by GTP cyclohydrolase IA: gch1.
5) 7,8-Dihydroneopterin 3'-triphosphate => Dihydroneopterin phosphate. 7,8-Dihydroneopterin 3'-triphosphate + H2O <=> Dihydroneopterin phosphate + Diphosphate (R04638, EC 3.6.1.67). Catalysed by dihydroneopterin triphosphate diphosphatase: nudB (HMF8227_01858).
6) Dihydroneopterin phosphate => 7,8-Dihydroneopterin. Reaction R04621. No gene is listed for this step.
- Alternative to steps 5-6: 7,8-Dihydroneopterin 3'-triphosphate => 7,8-Dihydroneopterin. 7,8-Dihydroneopterin 3'-triphosphate + 3 H2O <=> 7,8-Dihydroneopterin + 3 Orthophosphate (R04620, EC 3.1.3.1). Catalysed by alkaline phosphatase: phoA (HMF8227_01088).
7) 7,8-Dihydroneopterin => 6-(Hydroxymethyl)-7,8-dihydropterin. 7,8-Dihydroneopterin <=> Glycolaldehyde + 6-(Hydroxymethyl)-7,8-dihydropterin (R03504, EC 4.1.2.25). Catalysed by 7,8-dihydroneopterin aldolase/epimerase/oxygenase: folB (HMF8227_00601).
8) 6-(Hydroxymethyl)-7,8-dihydropterin => 6-Hydroxymethyl-7,8-dihydropterin diphosphate. ATP + 6-(Hydroxymethyl)-7,8-dihydropterin <=> AMP + 6-Hydroxymethyl-7,8-dihydropterin diphosphate (R03503, EC 2.7.6.3). Catalysed by 2-amino-4-hydroxy-6-hydroxymethyldihydropteridine diphosphokinase: folK (HMF8227_00361), HMF8227_00602.
9) From the product of step 7: 6-(Hydroxymethyl)-7,8-dihydropterin => Dihydropteroate. 6-(Hydroxymethyl)-7,8-dihydropterin + 4-Aminobenzoate <=> Dihydropteroate + H2O (R03066, EC 2.5.1.15). Catalysed by dihydropteroate synthase: folP (HMF8227_01031).
10) From the product of step 8: 6-Hydroxymethyl-7,8-dihydropterin diphosphate => Dihydropteroate. 6-Hydroxymethyl-7,8-dihydropterin diphosphate + 4-Aminobenzoate <=> Diphosphate + Dihydropteroate (R03067, EC 2.5.1.15). Catalysed by dihydropteroate synthase: folP.
11) Dihydropteroate => Dihydrofolate. ATP + Dihydropteroate + L-Glutamate <=> ADP + Orthophosphate + Dihydrofolate (R02237, EC 6.3.2.12, 6.3.2.17). Catalysed by dihydrofolate synthase / folylpolyglutamate synthase: folC (HMF8227_01950).
12) Dihydrofolate <=> Tetrahydrofolate. Tetrahydrofolate + NAD+ <=> Dihydrofolate + NADH + H+ (R00936, EC 1.5.1.3). Catalysed by dihydrofolate reductase: folA (HMF8227_00443). Alternatively: Tetrahydrofolate + NADP+ <=> Dihydrofolate + NADPH + H+ (R00939, EC 1.5.1.3). Catalysed by dihydrofolate reductase: folA.

Siroheme biosynthesis, glutamyl-tRNA => siroheme (module M00846, complete in this genome)
1) L-Glutamyl-tRNA(Glu) => (S)-4-Amino-5-oxopentanoate. Reaction R04109 (hemA), as in step 2 of module M00121.
2) (S)-4-Amino-5-oxopentanoate => 5-Aminolevulinate. Reaction R02272 (hemL), as in step 3 of module M00121.
3) 5-Aminolevulinate => Porphobilinogen. Reaction R00036 (hemB), as in step 4 of module M00121.
4) Porphobilinogen => Hydroxymethylbilane. Reaction R00084 (hemC), as in step 5 of module M00121.
5) Hydroxymethylbilane => Uroporphyrinogen III. Reaction R03165 (hemD), as in step 6 of module M00121.
6) Uroporphyrinogen III => Precorrin 2. 2 S-Adenosyl-L-methionine + Uroporphyrinogen III <=> 2 S-Adenosyl-L-homocysteine + Precorrin 2 (R03194, EC 2.1.1.107). Catalysed by uroporphyrin-III C-methyltransferase / precorrin-2 dehydrogenase / sirohydrochlorin ferrochelatase: cysG (HMF8227_00558); uroporphyrinogen III methyltransferase / synthase: hemD.
7) Precorrin 2 => Sirohydrochlorin. Precorrin 2 + NAD+ <=> Sirohydrochlorin + NADH + H+ (R03947, EC 1.3.1.76). Catalysed by uroporphyrin-III C-methyltransferase / precorrin-2 dehydrogenase / sirohydrochlorin ferrochelatase: cysG.
8) Sirohydrochlorin => Siroheme. Siroheme + 2 H+ <=> Fe2+ + Sirohydrochlorin (R02864, EC 4.99.1.4). Catalysed by uroporphyrin-III C-methyltransferase / precorrin-2 dehydrogenase / sirohydrochlorin ferrochelatase: cysG.

Pyridoxal phosphate biosynthesis, erythrose-4P => pyridoxal-P (module M00124, complete in this genome)
1) D-Erythrose 4-phosphate <=> 4-Phospho-D-erythronate. D-Erythrose 4-phosphate + NAD+ + H2O <=> 4-Phospho-D-erythronate + NADH + H+ (R01825, EC 1.2.1.72). Catalysed by D-erythrose 4-phosphate dehydrogenase: HMF8227_00622.
2) 4-Phospho-D-erythronate <=> 2-Oxo-3-hydroxy-4-phosphobutanoate. 4-Phospho-D-erythronate + NAD+ <=> 2-Oxo-3-hydroxy-4-phosphobutanoate + NADH + H+ (R04210, EC 1.1.1.290). Catalysed by erythronate-4-phosphate dehydrogenase: pdxB (HMF8227_01955).
3) 2-Oxo-3-hydroxy-4-phosphobutanoate <=> O-Phospho-4-hydroxy-L-threonine. O-Phospho-4-hydroxy-L-threonine + 2-Oxoglutarate <=> 2-Oxo-3-hydroxy-4-phosphobutanoate + L-Glutamate (R05085, EC 2.6.1.52). Catalysed by phosphoserine aminotransferase: serC (HMF8227_01567).
4) O-Phospho-4-hydroxy-L-threonine => 2-Amino-3-oxo-4-phosphonooxybutyrate. O-Phospho-4-hydroxy-L-threonine + NAD+ <=> 2-Amino-3-oxo-4-phosphonooxybutyrate + NADH + H+ (R05681, EC 1.1.1.262). Catalysed by 4-hydroxythreonine-4-phosphate dehydrogenase: pdxA (HMF8227_00448).
5) 2-Amino-3-oxo-4-phosphonooxybutyrate => 3-Amino-2-oxopropyl phosphate. 2-Amino-3-oxo-4-phosphonooxybutyrate <=> 3-Amino-2-oxopropyl phosphate + CO2 (R07406, EC 1.1.1.262). Catalysed by 4-hydroxythreonine-4-phosphate dehydrogenase: pdxA.
6) 3-Amino-2-oxopropyl phosphate => Pyridoxine phosphate. 3-Amino-2-oxopropyl phosphate + 1-Deoxy-D-xylulose 5-phosphate <=> Pyridoxine phosphate + Orthophosphate + 2 H2O (R05838, EC 2.6.99.2). Catalysed by pyridoxine 5-phosphate synthase: pdxJ (HMF8227_00519).
7) Pyridoxine phosphate => Pyridoxal phosphate. Pyridoxine phosphate + Oxygen <=> Hydrogen peroxide + Pyridoxal phosphate (R00278, EC 1.4.3.5). Catalysed by pyridoxamine 5'-phosphate oxidase: pdxH (HMF8227_00909).

Pyrimidine ribonucleotide biosynthesis, UMP => UDP/UTP,CDP/CTP (module M00052, complete in this genome)
1) UMP <=> UDP. ATP + UMP <=> ADP + UDP (R00158, EC 2.7.4.22). Catalysed by uridylate kinase: pyrH (HMF8227_02152).
2) UDP <=> UTP. ATP + UDP <=> ADP + UTP (R00156, EC 2.7.4.6). Catalysed by nucleoside-diphosphate kinase: HMF8227_02251.
3) UTP => CTP. ATP + UTP + Ammonia <=> ADP + Orthophosphate + CTP (R00571, EC 6.3.4.2). Catalysed by CTP synthase: pyrG (HMF8227_02071). Alternatively: ATP + UTP + L-Glutamine + H2O <=> ADP + Orthophosphate + CTP + L-Glutamate (R00573, EC 6.3.4.2). Catalysed by CTP synthase: pyrG.
4) CTP <=> CDP. ATP + CDP <=> ADP + CTP (R00570, EC 2.7.4.6). Catalysed by nucleoside-diphosphate kinase: HMF8227_02251.

NAD biosynthesis, aspartate => quinolinate => NAD (module M00115, complete in this genome)
1) L-Aspartate => Iminoaspartate. L-Aspartate + Oxygen <=> Iminoaspartate + Hydrogen peroxide (R00481, EC 1.4.3.16). Catalysed by L-aspartate oxidase: nadB (HMF8227_00900).
2) Iminoaspartate => Quinolinate. Quinolinate + 2 H2O + Orthophosphate <=> Iminoaspartate + Glycerone phosphate (R04292, EC 2.5.1.72). Catalysed by quinolinate synthase: nadA (HMF8227_01844).
3) Quinolinate => Nicotinate D-ribonucleotide. Nicotinate D-ribonucleotide + Diphosphate + CO2 <=> Quinolinate + 5-Phospho-alpha-D-ribose 1-diphosphate (R03348, EC 2.4.2.19). Catalysed by nicotinate-nucleotide pyrophosphorylase (carboxylating): nadC (HMF8227_02454).
4) Nicotinate D-ribonucleotide => Deamino-NAD+. ATP + Nicotinate D-ribonucleotide <=> Diphosphate + Deamino-NAD+ (R03005, EC 2.7.7.18). Catalysed by nicotinate-nucleotide adenylyltransferase: nadD (HMF8227_00958).
5) Deamino-NAD+ => NAD+. ATP + Deamino-NAD+ + Ammonia <=> AMP + Diphosphate + NAD+ (R00189, EC 6.3.1.5). Catalysed by NAD+ synthase: nadE (HMF8227_02211).

Coenzyme A biosynthesis, pantothenate => CoA (module M00120, complete in this genome)
1) Pantothenate => D-4'-Phosphopantothenate. ATP + Pantothenate <=> ADP + D-4'-Phosphopantothenate (R03018, EC 2.7.1.33). Catalysed by type III pantothenate kinase: coaX (HMF8227_00418).
2) D-4'-Phosphopantothenate => (R)-4'-Phosphopantothenoyl-L-cysteine. CTP + D-4'-Phosphopantothenate + L-Cysteine <=> CMP + Diphosphate + (R)-4'-Phosphopantothenoyl-L-cysteine (R04231, EC 6.3.2.5). Catalysed by phosphopantothenoylcysteine decarboxylase / phosphopantothenate---cysteine ligase: HMF8227_00060.
3) (R)-4'-Phosphopantothenoyl-L-cysteine => Pantetheine 4'-phosphate. (R)-4'-Phosphopantothenoyl-L-cysteine <=> Pantetheine 4'-phosphate + CO2 (R03269, EC 4.1.1.36). Catalysed by phosphopantothenoylcysteine decarboxylase / phosphopantothenate---cysteine ligase: HMF8227_00060.
4) Pantetheine 4'-phosphate => Dephospho-CoA. ATP + Pantetheine 4'-phosphate <=> Diphosphate + Dephospho-CoA (R03035, EC 2.7.7.3). Catalysed by pantetheine-phosphate adenylyltransferase: coaD (HMF8227_00053).
5) Dephospho-CoA => CoA. ATP + Dephospho-CoA <=> ADP + CoA (R00130, EC 2.7.1.24). Catalysed by dephospho-CoA kinase: coaE (HMF8227_02458).

Biotin biosynthesis, pimeloyl-ACP/CoA => biotin (module M00123, complete in this genome)
1) Pimeloyl-[acyl-carrier protein] => 8-Amino-7-oxononanoate. Pimeloyl-[acyl-carrier protein] + L-Alanine <=> 8-Amino-7-oxononanoate + Acyl-carrier protein + CO2 (R10124, EC 2.3.1.47). Catalysed by 8-amino-7-oxononanoate synthase: HMF8227_01334.
2) New starting compound: Pimeloyl-CoA => 8-Amino-7-oxononanoate. Pimeloyl-CoA + L-Alanine <=> 8-Amino-7-oxononanoate + CoA + CO2 (R03210, EC 2.3.1.47). Catalysed by 8-amino-7-oxononanoate synthase: HMF8227_01334.
3) 8-Amino-7-oxononanoate => 7,8-Diaminononanoate. S-Adenosyl-L-methionine + 8-Amino-7-oxononanoate <=> S-Adenosyl-4-methylthio-2-oxobutanoate + 7,8-Diaminononanoate (R03231, EC 2.6.1.62). Catalysed by adenosylmethionine---8-amino-7-oxononanoate aminotransferase: HMF8227_01332.
4) 7,8-Diaminononanoate => Dethiobiotin. ATP + 7,8-Diaminononanoate + CO2 <=> ADP + Orthophosphate + Dethiobiotin (R03182, EC 6.3.3.3). Catalysed by dethiobiotin synthetase: bioD (HMF8227_01336).
5) Dethiobiotin => Biotin. Dethiobiotin + Sulfur donor + 2 S-Adenosyl-L-methionine + 2 e- + 2 H+ <=> Biotin + 2 L-Methionine + 2 5'-Deoxyadenosine (R01078, EC 2.8.1.6). Catalysed by biotin synthase: bioB (HMF8227_01333).

Adenine ribonucleotide biosynthesis, IMP => ADP,ATP (module M00049, complete in this genome)
1) IMP => N6-(1,2-Dicarboxyethyl)-AMP. GTP + IMP + L-Aspartate <=> GDP + Orthophosphate + N6-(1,2-Dicarboxyethyl)-AMP (R01135, EC 6.3.4.4). Catalysed by adenylosuccinate synthase: purA (HMF8227_02832).
2) N6-(1,2-Dicarboxyethyl)-AMP => AMP. N6-(1,2-Dicarboxyethyl)-AMP <=> Fumarate + AMP (R01083, EC 4.3.2.2). Catalysed by adenylosuccinate lyase: purB (HMF8227_01622).
3) AMP => ADP. ATP + AMP <=> 2 ADP (R00127, EC 2.7.4.3). Catalysed by adenylate kinase: HMF8227_00874.
4) ADP => ATP. ATP + NDP <=> ADP + Nucleoside triphosphate (R00331, EC 2.7.4.6). Catalysed by nucleoside-diphosphate kinase: HMF8227_02251.

Lipoic acid biosynthesis, plants and bacteria, octanoyl-ACP => dihydrolipoyl-E2/H (module M00881, complete in this genome)
1) Octanoyl-[acp] => [Lipoyl-carrier protein E2]-N6-octanoyl-L-lysine. Octanoyl-[acp] + Lipoyl-carrier protein E2 <=> [Lipoyl-carrier protein E2]-N6-octanoyl-L-lysine + Acyl-carrier protein (R12427, EC 2.3.1.181). Catalysed by lipoyl(octanoyl) transferase: lipB (HMF8227_01041).
